AGORA2 Escherichia coli FVEC1412: Flavonoid, isoflavonoid, and polyphenol metabolism
Organism: Escherichia coli FVEC1412
23 reactions and 21 genes.

1. S-Adenosyl-L-methionine:zymosterol C-methyltransferase
   S-Adenosyl-L-methionine + zymosterol <=> S-Adenosyl-L-homocysteine + Fecosterol + proton  (cytosol)
   Genes: ECGG_RS06655 or WP_000816232.1

2. S-Adenosyl-L-methionine: Cycloartenol Methyltransferase
   S-Adenosyl-L-methionine + Cycloartenol <=> 24-Methylenecycloartanol + S-Adenosyl-L-homocysteine + proton  (cytosol)
   Genes: WP_000816232.1 or ECGG_RS06655

3. S-Adenosyl-L-methionine:cytochrome-c-L-lysine N6-methyltransferase
   Protein N6,N6-dimethyl-L-lysine + S-Adenosyl-L-methionine <=> Protein N6,N6,N6-trimethyl-L-lysine + S-Adenosyl-L-homocysteine  (cytosol)
   Genes: ECGG_RS09435

4. S-Adenosyl-L-methionine:calmodulin-L-lysine N6-methyltransferase
   S-Adenosyl-L-methionine + Calmodulin L-lysine <=> S-Adenosyl-L-homocysteine + Calmodulin N6-methyl-L-lysine + proton  (cytosol)
   Genes: ECGG_RS09435

5. S-adenosyl-L-methionine:16-methoxy-2,3-dihydro-3-hydroxytabersonine N-methyltransferase
   16-Methoxy-2,3-dihydro-3-hydroxytabersonine + S-Adenosyl-L-methionine <=> S-Adenosyl-L-homocysteine + Deacetoxyvindoline + proton  (cytosol)
   Genes: ECGG_RS21085 or WP_000805471.1

6. S-Adenosyl-L-methionine:5,7,4-trihydroxyflavone 4-O-methyltransferase
   S-Adenosyl-L-methionine + Apigenin <=> Acacetin + S-Adenosyl-L-homocysteine + proton  (cytosol)
   Genes: WP_000098886.1 or ECGG_RS12150

7. hydroxycinnamoyl-CoA:anthocyanidin 3,5-diglucoside 5-O-glucoside-6-O-hydroxycinnamoyltransferase
   Caffeoyl-CoA + Pelargonidin 3,5-di-beta-D-glucoside <=> Coenzyme A + proton + Pelargonidin 3-glucoside 5-caffeoylglucoside  (cytosol)
   Genes: ECGG_RS01525

8. hydroxycinnamoyl-CoA:anthocyanidin 3,5-diglucoside 5-O-glucoside-6-O-hydroxycinnamoyltransferase
   Caffeoyl-CoA + Delphinidin 3,5-diglucoside <=> Coenzyme A + Delphinidin 3-glucoside 5-caffoyl-glucoside + proton  (cytosol)
   Genes: ECGG_RS01525

9. hydroxycinnamoyl-CoA:anthocyanidin 3,5-diglucoside 5-O-glucoside-6-O-hydroxycinnamoyltransferase
   4-coumaroyl-CoA(4-) + Pelargonidin 3,5-di-beta-D-glucoside <=> Pelargonidin 3-O-beta-D-glucoside 5-O-(6-coumaroyl-beta-D-glucoside) + Coenzyme A  (cytosol)
   Genes: ECGG_RS01525

10. hydroxycinnamoyl-CoA:anthocyanidin 3,5-diglucoside 5-O-glucoside-6-O-hydroxycinnamoyltransferase
   4-coumaroyl-CoA(4-) + Delphinidin 3,5-diglucoside <=> Delphinidin 3-O-beta-D-glucoside 5-O-(6-coumaroyl-beta-D-glucoside) + Coenzyme A  (cytosol)
   Genes: ECGG_RS01525

11. hydroxycinnamoyl-CoA:anthocyanidin 3,5-diglucoside 5-O-glucoside-6-O-hydroxycinnamoyltransferase
   Caffeoyl-CoA + Cyanin <=> Cyanidin 3-glucoside 5-caffeoylglucoside + Coenzyme A + proton  (cytosol)
   Genes: ECGG_RS01525

12. hydroxycinnamoyl-CoA:anthocyanidin 3,5-diglucoside 5-O-glucoside-6-O-hydroxycinnamoyltransferase
   4-coumaroyl-CoA(4-) + Cyanin <=> Cyanidin 3-O-beta-D-glucoside 5-O-(6-coumaroyl-beta-D-glucoside) + Coenzyme A  (cytosol)
   Genes: ECGG_RS01525

13. Kievitone-hydrate hydro-lyase
   Kievitone hydrate <=> Water + Kievitone  (cytosol)
   Genes: ECGG_RS13825

14. 4-Methylumbelliferyl-acetate acylhydrolase
   4-Methylumbelliferyl acetate + Water <=> Acetate + proton + Hymecromone  (cytosol)
   Genes: WP_000801694.1 or ECGG_RS19190

15. Malonyl-CoA:anthranilate N-malonyltransferase
   anthranilate + Malonyl-CoA <=> Coenzyme A + N-Malonylanthranilate  (cytosol)
   Genes: ECGG_RS20940 or WP_001186656.1

16. (R)-mandelate:NAD+ 2-oxidoreductase
   Nicotinamide adenine dinucleotide + (R)-Mandelate <=> Benzoylformate + proton + Nicotinamide adenine dinucleotide - reduced  (cytosol)
   Genes: WP_001289182.1 or WP_000799946.1 or ECGG_RS03225

17. quercetin:oxygen 2,3-oxidoreductase (decyclizing)
   O2 + Quercetin <=> 2-Protocatechoylphloroglucinolcarboxylate + carbon monoxide  (cytosol)
   Genes: WP_000639821.1

18. (R)-(+)-Citronellal:NAD+ Oxidoreductase
   Water + Nicotinamide adenine dinucleotide + (R)-(+)-Citronellal <=> Citronellate + 2 proton + Nicotinamide adenine dinucleotide - reduced  (cytosol)
   Genes: WP_001289182.1 or WP_000799946.1 or ECGG_RS03225

19. (S)-(-)-Citronellal:NAD+ Oxidoreductase
   Water + Nicotinamide adenine dinucleotide + (S)-3,7-Dimethyloct-6-enal <=> Citronellate + 2 proton + Nicotinamide adenine dinucleotide - reduced  (cytosol)
   Genes: ECGG_RS03225 or WP_001289182.1 or WP_000799946.1

20. thiomorpholine-3-carboxylate:NADP+ 5,6-oxidoreductase
   Nicotinamide adenine dinucleotide phosphate + Thiomorpholine 3-carboxylate <=> 3,4-Dehydrothiomorpholine-3-carboxylate + proton + Nicotinamide adenine dinucleotide phosphate - reduced  (cytosol)
   Genes: ECGG_RS16495 or WP_001028095.1

21. thiomorpholine-3-carboxylate:NAD+ 5,6-oxidoreductase
   Nicotinamide adenine dinucleotide + Thiomorpholine 3-carboxylate <=> 3,4-Dehydrothiomorpholine-3-carboxylate + proton + Nicotinamide adenine dinucleotide - reduced  (cytosol)
   Genes: ECGG_RS16495 or WP_001028095.1

22. violaxanthin-neoxanthin isomerase (epoxide-opening)
   Violaxanthin <=> Neoxanthin  (cytosol)
   Genes: ECGG_RS17670 or ECGG_RS21765

23. violaxanthin-neoxanthin isomerase (epoxide-opening)
   9-cis-Neoxanthin <=> 9-cis-Violaxanthin  (cytosol)
   Genes: ECGG_RS21765 or ECGG_RS17670